One subsystem of Path2Models BMID000000142427, a genome-scale metabolic model of Azotobacter vinelandii CA: 4 reactions and 13 genes.
The model assigns no subsystems; reactions are grouped by the KEGG pathway of their KEGG reaction, so a group may be only a fragment of its pathway. Arrows are two-way because the pipeline did not curate directions.

reaction | equation | compartment | EC | gene rule | PMID
(R)-3-Hydroxybutanoate:NAD+ oxidoreductase | (R)-3-hydroxybutanoate + NAD(+) <=> H(+) + NADH(2-) + acetoacetate | intracellular | 1.1.1.30 | AvCA_17590 | -
(S)-3-hydroxy-3-methylglutaryl-CoA acetoacetate-lyase (acetyl-CoA-forming) | acetoacetate + acetyl-CoA(4-) <=> (3S)-3-hydroxy-3-methylglutaryl-CoA(5-) | intracellular | 4.1.3.4 | AvCA_25990 or AvCA_49510 | -
succinyl-CoA:acetoacetate CoA-transferase | acetoacetate + succinyl-CoA(5-) <=> acetoacetyl-CoA(4-) + succinate(2-) | intracellular | 2.8.3.5 | AvCA_17560 or AvCA_17570 or AvCA_51600 or AvCA_51610 | -
Acetyl-CoA:acetyl-CoA C-acetyltransferase | CoA + acetoacetyl-CoA(4-) <=> 2 acetyl-CoA(4-) | intracellular | 2.3.1.16, 2.3.1.9 | AvCA_07370 or AvCA_14260 or AvCA_16380 or AvCA_17360 or AvCA_22240 or AvCA_23640 | -

Subsystem: Synthesis and degradation of ketone bodies